Lysine metabolism in Saccharomyces cerevisiae S288C
Subsystem of The Consensus Genome-Scale Metabolic Model of Yeast (hongzhonglu/digital_cell_course), a genome-scale metabolic model of Saccharomyces cerevisiae S288C. It holds 8 reactions and 13 genes.

reaction | equation | compartment | EC | gene rule | PMID
2-aminoadipate transaminase | 2-oxoadipic acid + L-glutamate <=> 2-oxoglutarate + L-2-aminoadipate | cytoplasm | 2.6.1.39, 2.6.1.57, 2.6.1.7 | YER152C or ARO8 [YGL202W] or BNA3 [YJL060W] | 10714900, 19342587
L-aminoadipate-semialdehyde dehydrogenase (NADPH) | ATP + H+ + L-2-aminoadipate + NADPH => AMP + diphosphate + L-allysine + NADP(+) | cytoplasm | 1.2.1.31, 1.2.1.95, 2.7.8.7 | LYS2 [YBR115C] and LYS5 [YGL154C] | 3928261
saccharopine dehydrogenase (NADP, L-glutamate forming) | H+ + L-allysine + L-glutamate + NADPH => H2O + L-saccharopine + NADP(+) | cytoplasm | 1.5.1.10 | LYS9 [YNR050C] | 3123231
saccharopine dehydrogenase (NAD, L-lysine forming) | H2O + L-saccharopine + NAD => 2-oxoglutarate + H+ + L-lysine + NADH | cytoplasm | 1.5.1.7 | LYS1 [YIR034C] | 3928261
2-methylcitrate dehydratase | homocitrate <=> but-1-ene-1,2,4-tricarboxylic acid + H2O | mitochondrion | 4.2.1.36 | LYS4 [YDR234W] | 5908136
homoacontinate hydratase | but-1-ene-1,2,4-tricarboxylic acid + H2O <=> homoisocitrate | mitochondrion | 4.2.1.36 | ACO2 [YJL200C] or LYS4 [YDR234W] | 2507177
homoisocitrate dehydrogenase | homoisocitrate + NAD => 2-oxoadipic acid + CO2 + NADH | mitochondrion | 1.1.1.87 | LYS12 [YIL094C] | 10714900
S-Adenosyl-L-methionine:histone-L-lysine N6-methyltransferase | S-adenosyl-L-methionine + L-lysine-[histone] <=> H+ + S-adenosyl-L-homocysteine + N6-methyl-L-lysine-[histone] | nucleus | 2.1.1.43 | SET1 [YHR119W] or DOT1 [YDR440W] or SET2 [YJL168C] | -